One subsystem of blankName (saracardoso/Metabolic_Models), a genome-scale metabolic model of Homo sapiens: 49 reactions and 16 genes.

1. MAR08275, EC 2.4.1.206
   LacCer pool + UDP-N-acetylglucosamine → H+ + lc3Cer + UDP  (Golgi apparatus)
   Genes: B3GNT5

2. MAR08276, EC 2.4.1.-
   lc3Cer + UDP-galactose → H+ + lc4Cer + UDP  (Golgi apparatus)
   Genes: B3GALT5

3. MAR08262, EC 2.4.1.69
   GDP-L-fucose + lc4Cer → GDP + H+ + type I H glycolipid  (Golgi apparatus)
   Genes: FUT1 or FUT2

4. MAR08263
   type I H glycolipid + UDP-N-acetyl-D-galactosamine → H+ + type I A glycolipid + UDP  (Golgi apparatus)
   Genes: ABO

5. MAR08264, EC 2.4.1.65
   GDP-L-fucose + type I A glycolipid → fucacgalfucgalacglcgalgluside heparan sulfate + GDP + H+  (Golgi apparatus)
   Genes: FUT5 or FUT6 or FUT3

6. MAR08267, EC 2.4.1.40
   type I H glycolipid + UDP-galactose → H+ + type I B glycolipid + UDP  (Golgi apparatus)
   Genes: ABO

7. MAR08268, EC 2.4.1.65
   GDP-L-fucose + type I B glycolipid → fucgalfucgalacglcgalgluside heparan sulfate + GDP + H+  (Golgi apparatus)
   Genes: FUT5 or FUT6 or FUT3

8. MAR08271, EC 2.4.1.65
   GDP-L-fucose + type I H glycolipid → GDP + glycolipid + H+  (Golgi apparatus)
   Genes: FUT5 or FUT6 or FUT3 Closed in the default model.

9. Fucosyltransferase 3 (Galactoside 3 (4)-L-Fucosyltransferase, Lewis Blood Group Included) 1, EC 2.4.1.65
   GDP-L-fucose + type I H glycolipid → GDP + H+ + Leb Glycolipid  (Golgi apparatus)
   Genes: FUT3
   Evidence: PMID 12424536, 12493760, 1977660

10. MAR08318, EC 2.4.99.6
   CMP-N-acetylneuraminate + lc4Cer → acngalacglcgalgluside heparan sulfate + CMP + H+  (Golgi apparatus)
   Genes: ST3GAL4 or ST3GAL3

11. MAR08319
   acngalacglcgalgluside heparan sulfate + GDP-L-fucose → GDP + H+ + IV3Neu5Ac,III4Fuc-Lc4Cer  (Golgi apparatus)
   Genes: FUT3

12. MAR08277, EC 2.4.1.-
   lc3Cer + UDP-galactose → H+ + lactoneotetraosylceramide + UDP  (Golgi apparatus)
   Genes: B3GNT3

13. MAR08278, EC 2.4.1.-
   lactoneotetraosylceramide + UDP-N-acetylglucosamine → H+ + nLc5Cer + UDP  (Golgi apparatus)
   Genes: B3GNT2

14. MAR08279, EC 2.4.1.-
   nLc5Cer [Golgi apparatus] + UDP-galactose [Golgi apparatus] → H+ [Golgi apparatus] + nLc6Cer [cytosol] + UDP [Golgi apparatus]
   Genes: B3GNT3

15. UDP-GlcNac:Betagal Beta-1, 3-N-Acetylglucosaminyltransferase 3, Golgi Apparatus
   nLc5Cer + UDP-galactose → H+ + nLc6Cer + UDP  (Golgi apparatus)
   Genes: B3GNT3
   Evidence: PMID 10072769

16. MAR08291, EC 2.4.1.69
   GDP-L-fucose + nLc6Cer → GDP + H+ + VI2Fuc-nLc6  (Golgi apparatus)
   Genes: FUT1 or FUT2

17. MAR08292, EC 2.4.1.40
   UDP-N-acetyl-D-galactosamine + VI2Fuc-nLc6 → acgalfucgalacglcgal14acglcgalgluside heparan sulfate + H+ + UDP  (Golgi apparatus)
   Genes: ABO

18. MAR08293, EC 2.4.1.-
   acgalfucgalacglcgal14acglcgalgluside heparan sulfate + UDP-galactose → galacgalfucgalacglcgal14acglcgalgluside heparan sulfate + H+ + UDP  (Golgi apparatus)
   Genes: B3GNT3

19. MAR08294, EC 2.4.1.69
   galacgalfucgalacglcgal14acglcgalgluside heparan sulfate + GDP-L-fucose → fucgalacgalfucgalacglcgal14acglcgalgluside heparan sulfate + GDP + H+  (Golgi apparatus)
   Genes: FUT1 or FUT2

20. MAR08295, EC 2.4.1.40
   fucgalacgalfucgalacglcgal14acglcgalgluside heparan sulfate + UDP-N-acetyl-D-galactosamine → H+ + type IIIAb + UDP  (Golgi apparatus)
   Genes: ABO

21. MAR08298, EC 2.4.1.40
   UDP-galactose + VI2Fuc-nLc6 → galfucgalacglcgal14acglcgalgluside heparan sulfate + H+ + UDP  (Golgi apparatus)
   Genes: ABO

22. MAR08330, EC 2.4.1.-
   GDP-L-fucose + VI2Fuc-nLc6 → fucfucgalacglcgal14acglcgalgluside heparan sulfate + GDP + H+  (Golgi apparatus)
   Genes: FUT9 Closed in the default model.

23. MAR08331, EC 2.4.1.-
   fucfucgalacglcgal14acglcgalgluside heparan sulfate + GDP-L-fucose → fucfucfucgalacglcgal14acglcgalgluside heparan sulfate + GDP + H+  (Golgi apparatus)
   Genes: FUT9 Closed in the default model.

24. MAR08305
   nLc6Cer + UDP-N-acetylglucosamine → H+ + nLc7Cer + UDP  (Golgi apparatus)
   Genes: B3GNT2

25. MAR08306, EC 2.4.1.-
   nLc7Cer + UDP-galactose → H+ + nLc8Cer + UDP  (Golgi apparatus)
   Genes: B3GNT3

26. MAR08307, EC 2.4.1.-
   GDP-L-fucose + nLc8Cer → fucgalacglc13galacglcgal14acglcgalgluside heparan sulfate + GDP + H+  (Golgi apparatus)
   Genes: FUT9

27. MAR08308, EC 2.4.1.-
   fucgalacglc13galacglcgal14acglcgalgluside heparan sulfate + GDP-L-fucose → fucfucgalacglc13galacglcgal14acglcgalgluside heparan sulfate + GDP + H+  (Golgi apparatus)
   Genes: FUT9

28. MAR08309, EC 2.4.1.-
   fucfucgalacglc13galacglcgal14acglcgalgluside heparan sulfate + GDP-L-fucose → fucfucfucgalacglc13galacglcgal14acglcgalgluside heparan sulfate + GDP + H+  (Golgi apparatus)
   Genes: FUT9

29. MAR08316, EC 2.4.1.150
   nLc6Cer + UDP-N-acetylglucosamine → G00077 + H+ + UDP  (Golgi apparatus)
   Genes: GCNT2

30. MAR08317, EC 2.4.1.-
   G00077 [Golgi apparatus] + UDP-galactose [Golgi apparatus] → H+ [cytosol] + iso-nLc8Cer [cytosol] + UDP [Golgi apparatus]
   Genes: B3GNT3

31. UDP-GlcNac:Betagal Beta-1, 3-N-Acetylglucosaminyltransferase 3, Golgi Apparatus
   G00077 + UDP-galactose → H+ + UDP + I-Antigen  (Golgi apparatus)
   Genes: B3GNT3
   Evidence: PMID 10072769

32. Galactoside 2-Alpha-L-Fucosyltransferase 1, EC 2.4.1.69
   2 GDP-L-fucose + I-Antigen → fucfucgalacglcgalacglcgal14acglcgalgluside heparan sulfate + 2 GDP + 2 H+  (Golgi apparatus)
   Genes: FUT1
   Evidence: PMID 2118655

33. MAR08302, EC 2.4.1.40
   fucfucgalacglcgalacglcgal14acglcgalgluside heparan sulfate + 2 UDP-galactose → galgalfucfucgalacglcgalacglcgal14acglcgalgluside heparan sulfate + 2 H+ + 2 UDP  (Golgi apparatus)
   Genes: ABO

34. MAR08332, EC 2.4.1.-
   GDP-L-fucose + nLc6Cer → GDP + H+ + V3Fuc-nLc6Cer  (Golgi apparatus)
   Genes: FUT9 Closed in the default model.

35. MAR08333, EC 2.4.1.-
   GDP-L-fucose + V3Fuc-nLc6Cer → fucfuc132galacglcgal14acglcgalgluside heparan sulfate + GDP + H+  (Golgi apparatus)
   Genes: FUT9 Closed in the default model.

36. MAR08334, EC 2.4.1.-
   GDP-L-fucose + nLc6Cer → GDP + H+ + III3Fuc-nLc6Cer  (Golgi apparatus)
   Genes: FUT9 Closed in the default model.

37. MAR08337, EC 2.4.99.10
   CMP-N-acetylneuraminate + nLc6Cer → CMP + H+ + VI3NeuAc-nLc6Cer  (Golgi apparatus)
   Genes: ST3GAL6 Closed in the default model.

38. MAR08280, EC 2.4.1.69
   GDP-L-fucose + lactoneotetraosylceramide → GDP + H+ + type II H glycolipid  (Golgi apparatus)
   Genes: FUT1 or FUT2

39. MAR08281, EC 2.4.1.40
   type II H glycolipid + UDP-galactose → galfuc12gal14acglcgalgluside heparan sulfate + H+ + UDP  (Golgi apparatus)
   Genes: ABO

40. MAR08284, EC 2.4.1.40
   type II H glycolipid + UDP-N-acetyl-D-galactosamine → acgalfuc12gal14acglcgalgluside heparan sulfate + H+ + UDP  (Golgi apparatus)
   Genes: ABO

41. MAR08285, EC 2.4.1.-
   acgalfuc12gal14acglcgalgluside heparan sulfate + UDP-galactose → galacgalfuc12gal14acglcgalgluside heparan sulfate + H+ + UDP  (Golgi apparatus)
   Genes: B3GNT3

42. MAR08286, EC 2.4.1.69
   galacgalfuc12gal14acglcgalgluside heparan sulfate + GDP-L-fucose → GDP + H+ + type III H glycolipid  (Golgi apparatus)
   Genes: FUT1 or FUT2

43. MAR08288, EC 2.4.1.40
   type III H glycolipid + UDP-N-acetyl-D-galactosamine → H+ + type III A glycolipid + UDP  (Golgi apparatus)
   Genes: ABO

44. MAR08287, EC 2.4.1.-
   GDP-L-fucose + type II H glycolipid → GDP + glycolipid + H+  (Golgi apparatus)
   Genes: FUT9 Closed in the default model.

45. Alpha- (1, 3)-Fucosyltransferase, EC 2.4.1.152
   GDP-L-fucose + type II H glycolipid → GDP + H+ + Ley Glycolipid  (Golgi apparatus)
   Genes: FUT9
   Evidence: PMID 10386598 Closed in the default model.

46. MAR08322, EC 2.4.1.-
   GDP-L-fucose + lactoneotetraosylceramide → GDP + H+ + lacto-N-fucopentaosyl-III-ceramide  (Golgi apparatus)
   Genes: FUT9 Closed in the default model.

47. MAR08325, EC 2.4.99.10
   CMP-N-acetylneuraminate + lactoneotetraosylceramide → CMP + H+ + sialyl-3-paragloboside  (Golgi apparatus)
   Genes: ST3GAL6 Closed in the default model.

48. MAR08326, EC 2.4.1.-
   GDP-L-fucose + sialyl-3-paragloboside → GDP + H+ + IV3NeuAc,III3Fuc-nLc4Cer  (Golgi apparatus)
   Genes: FUT9 Closed in the default model.

49. MAR08327, EC 2.4.99.-
   CMP-N-acetylneuraminate + sialyl-3-paragloboside → 3,8-LD1 + CMP + H+  (Golgi apparatus)
   Genes: ST8SIA5 Closed in the default model.

Subsystem: Blood group biosynthesis